Lactobacillus saerimneri DSM 16049 (Tjmoutinho/Lactobacillus): Thiamine metabolism
Organism: Ligilactobacillus saerimneri DSM 16049
4 reactions and 3 genes.
The model file names no subsystems; reactions are grouped by the subsystem or pathway that their identifiers have in BiGG, VMH, KEGG or MetaCyc, so a group may be only a fragment of its pathway.

- H2O + Thiamin -> H+ + Toxopyrimidine + 4-Methyl-5--2-hydroxyethyl-thiazole in the cytosol. Thiamin hydrolase (EC 3.5.99.2), encoded by 1122153_._4_._peg_._601.
- Pyruvate + H+ + Glyceraldehyde3-phosphate -> CO2 + 1-deoxy-D-xylulose5-phosphate in the cytosol. 1-Deoxy-D-xylulose-5-phosphate pyruvate-lyase (carboxylating) (EC 2.2.1.7), encoded by 1122153_._4_._peg_._271.
- ATP + H+ + Thiamine phosphate <-> ADP + TPP in the cytosol. ATP:thiamin-phosphate phosphotransferase (EC 2.7.4.16), encoded by 1122153_._4_._peg_._901.
- ATP + Thiamin -> AMP + TPP + H+ in the cytosol. ATP:thiamine diphosphotransferase (EC 2.7.6.2), no gene assigned.